D-Glutamine and D-glutamate metabolism in an organism or community that the file does not name
Subsystem of iANEO_SB607 (Midnighter/FROG), a genome-scale metabolic model of an organism or community that the file does not name. It holds 3 reactions and 3 genes.
The model file names no subsystems; reactions are grouped by the subsystem or pathway that their identifiers have in BiGG, VMH, KEGG or MetaCyc, so a group may be only a fragment of its pathway.

- ATP + L-Alanine + UDP-MurNAc => ADP + Phosphate + H+ + UDP-N-acetylmuramoyl-L-alanine in the cytosol. UDP-N-acetylmuramate:L-alanine ligase (ADP-forming) (EC 6.3.2.8), encoded by CLNEO_27960.
- ATP + D-Glutamate + UDP-N-acetylmuramoyl-L-alanine => ADP + Phosphate + H+ + UDP-N-acetylmuramoyl-L-alanyl-D-glutamate in the cytosol. UDP-N-acetylmuramoyl-L-alanine:D-glutamate ligase(ADP-forming) (EC 6.3.2.9), encoded by CLNEO_13120.
- L-Glutamate <=> D-Glutamate in the cytosol. glutamate racemase (EC 5.1.1.3), encoded by CLNEO_01840.